4_gapfilling_aucome (AuReMe/MeneVal): L-phenylalanine biosynthesis I
Organism: an organism or community that the file does not name
3 reactions and 8 genes.

1. Chorismate pyruvatemutase (CHORISMATEMUT-RXN)
   chorismate <-> prephenate  (cytosol)
   Genes: (c3121) or (c3120)

2. Prephenate hydro-lyase (decarboxylating) (PREPHENATEDEHYDRAT-RXN)
   H+ + prephenate <-> H2O + CO2 + 3-phenyl-2-oxopropanoate  (cytosol)
   Genes: (c3121) or (c3120)

3. Aspartate aminotransferase (RXN-10814)
   L-phenylalanine + 2-oxoglutarate <-> 3-phenyl-2-oxopropanoate + L-glutamate  (cytosol)
   Genes: (c5031) or (c2831) or (c2916) or (c1863) or (c1070) or (c1043)

Genes: c3121, c3120, c5031, c2831, c2916, c1863, c1070, c1043